Peptidoglycan biosynthesis in Bacteroidales bacterium H10 (metagenomic species pangenome msp_0517)
Subsystem of Gut microbiome atlas model msp_0517, a genome-scale metabolic model of Bacteroidales bacterium H10 (metagenomic species pangenome msp_0517). It holds 8 reactions.
The model file names no subsystems; reactions are grouped by the subsystem or pathway that their identifiers have in BiGG, VMH, KEGG or MetaCyc, so a group may be only a fragment of its pathway.

1. UDP-N-acetylmuramoyl-L-alanyl-D-glutamyl-L-lysine:alanyl-D-alanine (rxn03140), EC 6.3.2.10
   ATP + Ala-Ala + UDP-N-acetylmuramoyl-L-alanyl-D-glutamyl-L-lysine -> ADP + Phosphate + H+ + UDP-N-acetylmuramoyl-L-alanyl-D-glutamyl-L-lysyl-D-alanyl-D-alanine  (cytosol)

2. UDP-N-acetylmuramoyl-L-alanyl-D-glutamyl-L-lysine:alanyl-D-alanine (rxn03141), EC 6.3.2.10
   ATP + Ala-Ala + UDP-N-acetylmuramoyl-L-alanyl-gamma-D-glutamyl-L-lysine -> ADP + Phosphate + H+ + UDPMurAc(oyl-L-Ala-D-gamma-Glu-L-Lys-D-Ala-D-Ala)  (cytosol)

3. UDPMurAc(oyl-L-Ala-D-gamma-Glu-L-Lys-D-Ala-D-Ala):undecaprenyl- (rxn03903), EC 2.7.8.13
   Undecaprenylphosphate + UDPMurAc(oyl-L-Ala-D-gamma-Glu-L-Lys-D-Ala-D-Ala) <-> UMP + MurAc(oyl-L-Ala-D-gamma-Glu-L-Lys-D-Ala-D-Ala)-diphospho- undecaprenol  (cytosol)

4. UDPMurAc(oyl-L-Ala-D-gamma-Glu-L-Lys-D-Ala-D-Ala):undecaprenyl- (rxn03904), EC 2.7.8.13
   Undecaprenylphosphate + UDP-N-acetylmuramoyl-L-alanyl-D-glutamyl-6-carboxy-L-lysyl-D-alanyl- D-alanine <-> UMP + Undecaprenyl-diphospho-N-acetylmuramoyl-L-alanyl-D-glutamyl-meso-2-6-diaminopimeloyl-D-alanyl-D-alanine  (cytosol)

5. UDP-N-acetylglucosamine-N-acetylmuramyl-(pentapeptide)pyrophosphoryl-undecaprenol N-acetylglucosamine transferase (rxn03408), EC 2.4.1.227
   UDP-N-acetylglucosamine + Undecaprenyl-diphospho-N-acetylmuramoyl-L-alanyl-D-glutamyl-meso-2-6-diaminopimeloyl-D-alanyl-D-alanine <-> UDP + Undecaprenyl-diphospho-N-acetylmuramoyl--N-acetylglucosamine-L-ala-D-glu-meso-2-6-diaminopimeloyl-D-ala-D-ala  (cytosol)

6. UDP-N-acetylglucosamine-N-acetylmuramyl-(pentapeptide)pyrophosphoryl-undecaprenol N-acetylglucosamine transferase (rxn03933), EC 2.4.1.227
   UDP-N-acetylglucosamine + MurAc(oyl-L-Ala-D-gamma-Glu-L-Lys-D-Ala-D-Ala)-diphospho- undecaprenol <-> UDP + Undecaprenyl-diphospho-N-acetylmuramoyl-(N-acetylglucosamine)-L-alanyl-gamma-D-glutamyl-L-lysyl-D-alanyl-D-alanine  (cytosol)

7. Undecaprenyl-diphospho-N-acetylmuramoyl-(N-acetylglucosamine)- (rxn03407), EC 6.3.1.2
   ATP + NH3 + Undecaprenyl-diphospho-N-acetylmuramoyl-(N-acetylglucosamine)-L-alanyl-gamma-D-glutamyl-L-lysyl-D-alanyl-D-alanine -> ADP + Phosphate + H+ + Undecaprenyl-diphospho-N-acetylmuramoyl-(N-acetylglucosamine)-L-alanyl-D-isoglutaminyl-L-lysyl-D-alanyl-D-alanine  (cytosol)

8. Undecaprenyl-diphosphate phosphohydrolase (rxn03901), EC 3.6.1.27
   H2O + Bactoprenyl diphosphate -> Phosphate + H+ + Undecaprenylphosphate  (cytosol)